Metabolic pathways - Lactococcus lactis AI06 (part 3 of 5)
KEGG pathway llj01100
Organism: Lactococcus lactis AI06 (Prokaryotes > Bacteria > Bacilli > Lactococcus)
The steps and any description are KEGG's general ones. This genome's genes are matched to them by orthology.

## Lysine biosynthesis, succinyl-DAP pathway, aspartate => lysine (module M00016, partly present)
5. 2,3,4,5-Tetrahydrodipicolinate <=> N-Succinyl-2-L-amino-6-oxoheptanedioate. Succinyl-CoA + 2,3,4,5-Tetrahydrodipicolinate + H2O <=> CoA + N-Succinyl-2-L-amino-6-oxoheptanedioate (R04365, EC 2.3.1.117). Catalysed by 2,3,4,5-tetrahydropyridine-2,6-dicarboxylate N-succinyltransferase: ychH (LG36_0262).
6. N-Succinyl-2-L-amino-6-oxoheptanedioate <=> N-Succinyl-LL-2,6-diaminoheptanedioate. N-Succinyl-LL-2,6-diaminoheptanedioate + 2-Oxoglutarate <=> N-Succinyl-2-L-amino-6-oxoheptanedioate + L-Glutamate (R04475, EC 2.6.1.17). Catalysed by acetylornithine/N-succinyldiaminopimelate aminotransferase: argD.
7. N-Succinyl-LL-2,6-diaminoheptanedioate <=> LL-2,6-Diaminoheptanedioate. Reaction R02734. No gene is listed for this step.
8. LL-2,6-Diaminoheptanedioate <=> meso-2,6-Diaminoheptanedioate. Reaction R02735. No gene is listed for this step.
9. meso-2,6-Diaminoheptanedioate <=> L-Lysine. Reaction R00451 (lysA), as in step 9 of module M00525.

## Pimeloyl-ACP biosynthesis, BioC-BioH pathway, malonyl-ACP => pimeloyl-ACP (module M00572, partly present)
1. Malonyl-[acyl-carrier protein] <=> Malonyl-[acp] methyl ester. Reaction R09543. No gene is listed for this step.
2. Malonyl-[acp] methyl ester <=> 3-Ketoglutaryl-[acp] methyl ester. Malonyl-[acp] methyl ester + Malonyl-[acyl-carrier protein] <=> 3-Ketoglutaryl-[acp] methyl ester + CO2 + Acyl-carrier protein (R10115, EC 2.3.1.179). Catalysed by 3-oxoacyl-[acyl-carrier-protein] synthase II: fabF.
3. 3-Ketoglutaryl-[acp] methyl ester <=> 3-Hydroxyglutaryl-[acp] methyl ester. 3-Ketoglutaryl-[acp] methyl ester + NADPH + H+ <=> 3-Hydroxyglutaryl-[acp] methyl ester + NADP+ (R10116, EC 1.1.1.100). Catalysed by 3-oxoacyl-[acyl-carrier protein] reductase: fabG1, yiaB, fabG.
4. 3-Hydroxyglutaryl-[acp] methyl ester <=> Enoylglutaryl-[acp] methyl ester. 3-Hydroxyglutaryl-[acp] methyl ester <=> Enoylglutaryl-[acp] methyl ester + H2O (R10117, EC 4.2.1.59). Catalysed by 3-hydroxyacyl-[acyl-carrier-protein] dehydratase: fabZ1, fabZ2.
5. Enoylglutaryl-[acp] methyl ester <=> Glutaryl-[acp] methyl ester. Enoylglutaryl-[acp] methyl ester + NADPH + H+ <=> Glutaryl-[acp] methyl ester + NADP+ (R10118, EC 1.3.1.10). Catalysed by enoyl-[acyl-carrier protein] reductase I: fabI.
6. Glutaryl-[acp] methyl ester <=> 3-Ketopimeloyl-[acp] methyl ester. Glutaryl-[acp] methyl ester + Malonyl-[acyl-carrier protein] <=> 3-Ketopimeloyl-[acp] methyl ester + CO2 + Acyl-carrier protein (R10119, EC 2.3.1.179). Catalysed by 3-oxoacyl-[acyl-carrier-protein] synthase II: fabF.
7. 3-Ketopimeloyl-[acp] methyl ester <=> 3-Hydroxypimeloyl-[acp] methyl ester. 3-Ketopimeloyl-[acp] methyl ester + NADPH + H+ <=> 3-Hydroxypimeloyl-[acp] methyl ester + NADP+ (R10120, EC 1.1.1.100). Catalysed by 3-oxoacyl-[acyl-carrier protein] reductase: fabG1, yiaB, fabG.
8. 3-Hydroxypimeloyl-[acp] methyl ester <=> Enoylpimeloyl-[acp] methyl ester. 3-Hydroxypimeloyl-[acp] methyl ester <=> Enoylpimeloyl-[acp] methyl ester + H2O (R10121, EC 4.2.1.59). Catalysed by 3-hydroxyacyl-[acyl-carrier-protein] dehydratase: fabZ1, fabZ2.
9. Enoylpimeloyl-[acp] methyl ester <=> Pimeloyl-[acyl-carrier protein] methyl ester. Enoylpimeloyl-[acp] methyl ester + NADPH + H+ <=> Pimeloyl-[acyl-carrier protein] methyl ester + NADP+ (R10122, EC 1.3.1.10). Catalysed by enoyl-[acyl-carrier protein] reductase I: fabI.
10. Pimeloyl-[acyl-carrier protein] methyl ester <=> Pimeloyl-[acyl-carrier protein]. Reaction R09725. No gene is listed for this step.

## De novo pyrimidine biosynthesis, glutamine (+ PRPP) => UMP (module M00051, partly present)
1. L-Glutamine <=> Carbamoyl phosphate. 2 ATP + L-Glutamine + HCO3- + H2O <=> 2 ADP + Orthophosphate + L-Glutamate + Carbamoyl phosphate (R00575, EC 6.3.5.5). Catalysed by carbamoyl-phosphate synthase large subunit: carB (LG36_1024); carbamoyl-phosphate synthase small subunit: carA (LG36_1550).
2. Carbamoyl phosphate <=> N-Carbamoyl-L-aspartate. Carbamoyl phosphate + L-Aspartate <=> Orthophosphate + N-Carbamoyl-L-aspartate (R01397, EC 2.1.3.2). Catalysed by aspartate carbamoyltransferase catalytic subunit: pyrB (LG36_1551).
3. N-Carbamoyl-L-aspartate <=> (S)-Dihydroorotate. (S)-Dihydroorotate + H2O <=> N-Carbamoyl-L-aspartate (R01993, EC 3.5.2.3). Catalysed by dihydroorotase: pyrC (LG36_1308).
4. (S)-Dihydroorotate <=> Orotate. (S)-Dihydroorotate + Fumarate <=> Orotate + Succinate (R01867, EC 1.3.98.1). Catalysed by dihydroorotate dehydrogenase (fumarate): pydA (LG36_1498). Alternatively: (S)-Dihydroorotate + NAD+ <=> Orotate + H+ + NADH (R01869, EC 1.3.1.14). Catalysed by dihydroorotate dehydrogenase electron transfer subunit: pyrZ (LG36_1038); dihydroorotate dehydrogenase (NAD+) catalytic subunit: pyrD (LG36_1039).
5. Orotate + 5-Phospho-alpha-D-ribose 1-diphosphate <=> Orotidine 5'-phosphate. Orotidine 5'-phosphate + Diphosphate <=> Orotate + 5-Phospho-alpha-D-ribose 1-diphosphate (R01870, EC 2.4.2.10). Catalysed by orotate phosphoribosyltransferase: pyrE (LG36_1309).
6. Orotidine 5'-phosphate <=> UMP. Orotidine 5'-phosphate <=> UMP + CO2 (R00965, EC 4.1.1.23). Catalysed by orotidine-5'-phosphate decarboxylase: pyrF (LG36_1040).

## Shikimate pathway, phosphoenolpyruvate + erythrose-4P => chorismate (module M00022, partly present)
1. Phosphoenolpyruvate + D-Erythrose 4-phosphate <=> 2-Dehydro-3-deoxy-D-arabino-heptonate 7-phosphate. Phosphoenolpyruvate + D-Erythrose 4-phosphate + H2O <=> 2-Dehydro-3-deoxy-D-arabino-heptonate 7-phosphate + Orthophosphate (R01826, EC 2.5.1.54). Catalysed by 3-deoxy-7-phosphoheptulonate synthase: aroF (LG36_0083), aroH (LG36_1148).
2. 2-Dehydro-3-deoxy-D-arabino-heptonate 7-phosphate <=> 3-Dehydroquinate. 2-Dehydro-3-deoxy-D-arabino-heptonate 7-phosphate <=> 3-Dehydroquinate + Orthophosphate (R03083, EC 4.2.3.4). Catalysed by 3-dehydroquinate synthase: aroB (LG36_1711).
3. 3-Dehydroquinate <=> 3-Dehydroshikimate. 3-Dehydroquinate <=> 3-Dehydroshikimate + H2O (R03084, EC 4.2.1.10). Catalysed by 3-dehydroquinate dehydratase I: aroD (LG36_1595).
4. 3-Dehydroshikimate <=> Shikimate. Reaction R02413. No gene is listed for this step.
5. Shikimate <=> Shikimate 3-phosphate. ATP + Shikimate <=> ADP + Shikimate 3-phosphate (R02412, EC 2.7.1.71). Catalysed by shikimate kinase: aroK (LG36_1697).
6. Shikimate 3-phosphate <=> 5-O-(1-Carboxyvinyl)-3-phosphoshikimate. Phosphoenolpyruvate + Shikimate 3-phosphate <=> Orthophosphate + 5-O-(1-Carboxyvinyl)-3-phosphoshikimate (R03460, EC 2.5.1.19). Catalysed by 3-phosphoshikimate 1-carboxyvinyltransferase: aroA (LG36_1698).
7. 5-O-(1-Carboxyvinyl)-3-phosphoshikimate <=> Chorismate. 5-O-(1-Carboxyvinyl)-3-phosphoshikimate <=> Chorismate + Orthophosphate (R01714, EC 4.2.3.5). Catalysed by chorismate synthase: aroC (LG36_1706).

## C5 isoprenoid biosynthesis, mevalonate pathway (module M00095, partly present)
1. Acetyl-CoA <=> Acetoacetyl-CoA. 2 Acetyl-CoA <=> CoA + Acetoacetyl-CoA (R00238, EC 2.3.1.9). Catalysed by acetyl-CoA C-acetyltransferase: thiL (LG36_1521), fadA (LG36_1738).
2. Acetoacetyl-CoA + Acetyl-CoA <=> (S)-3-Hydroxy-3-methylglutaryl-CoA. (S)-3-Hydroxy-3-methylglutaryl-CoA + CoA <=> Acetyl-CoA + H2O + Acetoacetyl-CoA (R01978, EC 2.3.3.10). Catalysed by hydroxymethylglutaryl-CoA synthase: hmcM (LG36_1522).
3. (S)-3-Hydroxy-3-methylglutaryl-CoA <=> (R)-Mevalonate. Reaction R02082. No gene is listed for this step.
4. (R)-Mevalonate <=> (R)-5-Phosphomevalonate. ATP + (R)-Mevalonate <=> ADP + (R)-5-Phosphomevalonate (R02245, EC 2.7.1.36). Catalysed by mevalonate kinase: mvaK (LG36_0403).
5. (R)-5-Phosphomevalonate <=> (R)-5-Diphosphomevalonate. ATP + (R)-5-Phosphomevalonate <=> ADP + (R)-5-Diphosphomevalonate (R03245, EC 2.7.4.2). Catalysed by phosphomevalonate kinase: LG36_0405.
6. (R)-5-Diphosphomevalonate <=> Isopentenyl diphosphate. ATP + (R)-5-Diphosphomevalonate <=> ADP + Orthophosphate + Isopentenyl diphosphate + CO2 (R01121, EC 4.1.1.33). Catalysed by diphosphomevalonate decarboxylase: mvaD (LG36_0404).
7. Isopentenyl diphosphate <=> Dimethylallyl diphosphate (R01123, EC 5.3.3.2). Catalysed by isopentenyl-diphosphate Delta-isomerase: idi (LG36_0406).

## Guanine ribonucleotide biosynthesis, IMP => GDP,GTP (module M00050, partly present)
1. IMP <=> Xanthosine 5'-phosphate. IMP + NAD+ + H2O <=> Xanthosine 5'-phosphate + NADH + H+ (R01130, EC 1.1.1.205). Catalysed by IMP dehydrogenase: guaB (LG36_0203).
2. Xanthosine 5'-phosphate <=> GMP. ATP + Xanthosine 5'-phosphate + Ammonia <=> AMP + Diphosphate + GMP (R01230, EC 6.3.5.2). Catalysed by GMP synthase (glutamine-hydrolysing): guaA (LG36_0890). Alternatively: ATP + Xanthosine 5'-phosphate + L-Glutamine + H2O <=> AMP + Diphosphate + GMP + L-Glutamate (R01231, EC 6.3.5.2). Catalysed by GMP synthase (glutamine-hydrolysing): guaA.
3. GMP <=> GDP. ATP + GMP <=> ADP + GDP (R00332, EC 2.7.4.8). Catalysed by guanylate kinase: gmk (LG36_1854).
4. GDP <=> GTP. Reaction R00330. No gene is listed for this step.

## Deoxyribonucleotide biosynthesis, ADP/GDP/CDP/UDP => dATP/dGTP/dCTP/dUTP (module M00053, partly present)
1. ADP <=> dADP. dADP + Thioredoxin disulfide + H2O <=> Thioredoxin + ADP (R02017, EC 1.17.4.1). Catalysed by ribonucleoside-diphosphate reductase alpha chain: nrdE (LG36_1348); ribonucleoside-diphosphate reductase beta chain: nrdF (LG36_1349).
2. dADP <=> dATP. Reaction R01137. No gene is listed for this step.
3. New starting compound: GDP <=> dGDP. dGDP + Thioredoxin disulfide + H2O <=> GDP + Thioredoxin (R02019, EC 1.17.4.1). Catalysed by ribonucleoside-diphosphate reductase alpha chain: nrdE; ribonucleoside-diphosphate reductase beta chain: nrdF.
4. dGDP <=> dGTP. Reaction R01857. No gene is listed for this step.
5. New starting compound: CDP <=> dCDP. dCDP + Thioredoxin disulfide + H2O <=> Thioredoxin + CDP (R02024, EC 1.17.4.1). Catalysed by ribonucleoside-diphosphate reductase alpha chain: nrdE; ribonucleoside-diphosphate reductase beta chain: nrdF.
6. dCDP <=> dCTP. Reaction R02326. No gene is listed for this step.
7. New starting compound: UDP <=> dUDP. dUDP + Thioredoxin disulfide + H2O <=> Thioredoxin + UDP (R02018, EC 1.17.4.1). Catalysed by ribonucleoside-diphosphate reductase alpha chain: nrdE; ribonucleoside-diphosphate reductase beta chain: nrdF.
8. dUDP <=> dUTP. Reaction R02331. No gene is listed for this step.

## Pyrimidine deoxyribonucleotide biosynthesis, UDP => dTTP (module M00938, partly present)
1. UDP <=> dUDP. Reaction R02018 (nrdE, nrdF), as in step 7 of module M00053.
2. dUDP <=> dUTP. Reaction R02331. No gene is listed for this step.
3. dUTP <=> dUMP. dUTP + H2O <=> dUMP + Diphosphate (R02100, EC 3.6.1.23). Catalysed by dUTP diphosphatase: dut (LG36_0156).
4. dUMP <=> dTMP. dUMP + 5,10-Methylenetetrahydrofolate <=> Dihydrofolate + dTMP (R02101, EC 2.1.1.45). Catalysed by thymidylate synthase: thyA (LG36_0831).
5. dTMP <=> dTDP. ATP + dTMP <=> ADP + dTDP (R02094, EC 2.7.4.9). Catalysed by dTMP kinase: LG36_0397.
6. dTDP <=> dTTP. Reaction R02093. No gene is listed for this step.

## Adenine ribonucleotide degradation, AMP => Urate (module M00958, partly present)
1. AMP <=> IMP. Reaction R00181. No gene is listed for this step.
2. IMP <=> Inosine. IMP + H2O <=> Inosine + Orthophosphate (R01126, EC 3.1.3.5). Catalysed by 5'-nucleotidase: nucA (LG36_1284).
3. From the substrate of step 1: AMP <=> Adenosine. AMP + H2O <=> Adenosine + Orthophosphate (R00183, EC 3.1.3.5). Catalysed by 5'-nucleotidase: nucA.
4. Adenosine <=> Inosine. Adenosine + H2O <=> Inosine + Ammonia (R01560, EC 3.5.4.4). Catalysed by adenosine deaminase: add (LG36_0284).
5. Inosine <=> Hypoxanthine. Inosine + Orthophosphate <=> Hypoxanthine + alpha-D-Ribose 1-phosphate (R01863, EC 2.4.2.1). Catalysed by purine-nucleoside phosphorylase: deoD (LG36_1393).
6. Hypoxanthine <=> Xanthine. Reaction R01768 or R01769. No gene is listed for this step.
7. Xanthine <=> Urate. Reaction R02103 or R02107. No gene is listed for this step.

## Phenylalanine biosynthesis, chorismate => phenylpyruvate => phenylalanine (module M00024, partly present)
1. Chorismate <=> Prephenate (R01715, EC 5.4.99.5). Catalysed by chorismate mutase: ywiC (LG36_2133).
2. Prephenate <=> Phenylpyruvate. Prephenate <=> Phenylpyruvate + H2O + CO2 (R01373, EC 4.2.1.51). Catalysed by prephenate dehydratase: pheA (LG36_1696).
3. Phenylpyruvate <=> L-Phenylalanine. L-Phenylalanine + 2-Oxoglutarate <=> Phenylpyruvate + L-Glutamate (R00694, EC 2.6.1.9). Catalysed by histidinol-phosphate aminotransferase: hisC.

## Tyrosine biosynthesis, chorismate => HPP => tyrosine (module M00025, partly present)
1. Chorismate <=> Prephenate. Reaction R01715 (ywiC), as in step 1 of module M00024.
2. Prephenate <=> 3-(4-Hydroxyphenyl)pyruvate. Prephenate + NAD+ <=> 3-(4-Hydroxyphenyl)pyruvate + CO2 + NADH + H+ (R01728, EC 1.3.1.12). Catalysed by prephenate dehydrogenase: tyrA (LG36_1699).
3. 3-(4-Hydroxyphenyl)pyruvate <=> L-Tyrosine. L-Tyrosine + 2-Oxoglutarate <=> 3-(4-Hydroxyphenyl)pyruvate + L-Glutamate (R00734, EC 2.6.1.9). Catalysed by histidinol-phosphate aminotransferase: hisC.

## Adenine ribonucleotide biosynthesis, IMP => ADP,ATP (module M00049, partly present)
1. IMP <=> N6-(1,2-Dicarboxyethyl)-AMP. GTP + IMP + L-Aspartate <=> GDP + Orthophosphate + N6-(1,2-Dicarboxyethyl)-AMP (R01135, EC 6.3.4.4). Catalysed by adenylosuccinate synthase: purA (LG36_1892).
2. N6-(1,2-Dicarboxyethyl)-AMP <=> AMP. N6-(1,2-Dicarboxyethyl)-AMP <=> Fumarate + AMP (R01083, EC 4.3.2.2). Catalysed by adenylosuccinate lyase: purB.
3. AMP <=> ADP. ATP + AMP <=> 2 ADP (R00127, EC 2.7.4.3). Catalysed by adenylate kinase: adk (LG36_2019).
4. ADP <=> ATP. Reaction R00331. No gene is listed for this step.

## Pyrimidine ribonucleotide biosynthesis, UMP => UDP/UTP,CDP/CTP (module M00052, partly present)
1. UMP <=> UDP. ATP + UMP <=> ADP + UDP (R00158, EC 2.7.4.22). Catalysed by uridylate kinase: pyrH (LG36_1963).
2. UDP <=> UTP. Reaction R00156. No gene is listed for this step.
3. UTP <=> CTP. ATP + UTP + Ammonia <=> ADP + Orthophosphate + CTP (R00571, EC 6.3.4.2). Catalysed by CTP synthase: pyrG (LG36_0441). Alternatively: ATP + UTP + L-Glutamine + H2O <=> ADP + Orthophosphate + CTP + L-Glutamate (R00573, EC 6.3.4.2). Catalysed by CTP synthase: pyrG.
4. CTP <=> CDP. Reaction R00570. No gene is listed for this step.

## Isoleucine biosynthesis, pyruvate => 2-oxobutanoate (module M00535, partly present)
1. Pyruvate <=> (R)-2-Methylmalate. Reaction R07399. No gene is listed for this step.
2. (R)-2-Methylmalate <=> 2-Methylmaleate. (R)-2-Methylmalate <=> 2-Methylmaleate + H2O (R03896, EC 4.2.1.35). Catalysed by 3-isopropylmalate/(R)-2-methylmalate dehydratase large subunit: leuC; 3-isopropylmalate/(R)-2-methylmalate dehydratase small subunit: leuD.
3. 2-Methylmaleate <=> D-erythro-3-Methylmalate. 2-Methylmaleate + H2O <=> D-erythro-3-Methylmalate (R03898, EC 4.2.1.35). Catalysed by 3-isopropylmalate/(R)-2-methylmalate dehydratase large subunit: leuC; 3-isopropylmalate/(R)-2-methylmalate dehydratase small subunit: leuD.
4. D-erythro-3-Methylmalate <=> 2-Oxobutanoate. 2-Oxobutanoate + CO2 + NADH + H+ <=> D-erythro-3-Methylmalate + NAD+ (R00994, EC 1.1.1.85). Catalysed by 3-isopropylmalate dehydrogenase: leuB.

## Cysteine biosynthesis, methionine => cysteine (module M00609, partly present)
1. L-Methionine <=> S-Adenosyl-L-methionine. Orthophosphate + Diphosphate + S-Adenosyl-L-methionine <=> ATP + L-Methionine + H2O (R00177, EC 2.5.1.6). Catalysed by S-adenosylmethionine synthetase: metK (LG36_1857).
2. S-Adenosyl-L-methionine <=> S-Adenosyl-L-homocysteine. Reaction R10404. No gene is listed for this step.
3. S-Adenosyl-L-homocysteine <=> S-Ribosyl-L-homocysteine. S-Adenosyl-L-homocysteine + H2O <=> S-Ribosyl-L-homocysteine + Adenine (R00194, EC 3.2.2.9). Catalysed by adenosylhomocysteine nucleosidase: pfs (LG36_1835).
4. S-Ribosyl-L-homocysteine <=> L-Homocysteine. S-Ribosyl-L-homocysteine <=> (S)-4,5-Dihydroxypentane-2,3-dione + L-Homocysteine (R01291, EC 4.4.1.21). Catalysed by S-ribosylhomocysteine lyase: luxS (LG36_0247).
5. L-Homocysteine <=> L-Cystathionine. Reaction R10305. No gene is listed for this step.
6. L-Cystathionine <=> L-Cysteine. Reaction R01001. No gene is listed for this step.

## Guanine ribonucleotide degradation, GMP => Urate (module M00959, partly present)
1. GMP <=> Guanosine. GMP + H2O <=> Guanosine + Orthophosphate (R01227, EC 3.1.3.5). Catalysed by 5'-nucleotidase: nucA.
2. Guanosine <=> Guanine. Guanosine + Orthophosphate <=> Guanine + alpha-D-Ribose 1-phosphate (R02147, EC 2.4.2.1). Catalysed by purine-nucleoside phosphorylase: deoD.
3. Guanine <=> Xanthine. Reaction R01676. No gene is listed for this step.
4. Xanthine <=> Urate. Reaction R02103 or R02107. No gene is listed for this step.

## UDP-Xyl/L-Ara biosynthesis, UDP-Glc => UDP-Xyl => UDP-L-Ala (module M00997, partly present)
1. UDP-glucose <=> UDP-glucuronate. UDP-glucose + H2O + 2 NAD+ <=> UDP-glucuronate + 2 NADH + 2 H+ (R00286, EC 1.1.1.22). Catalysed by UDPglucose 6-dehydrogenase: LG36_0129.
2. UDP-glucuronate <=> UDP-D-xylose. UDP-glucuronate <=> UDP-D-xylose + CO2 (R01384, EC 4.1.1.35). Catalysed by UDP-glucuronate decarboxylase: ycbD (LG36_0194).
3. UDP-D-xylose <=> UDP-L-arabinose. Reaction R01473. No gene is listed for this step.

## Further reactions
  3-Oxohexanoyl-CoA <=> Butanoyl-CoA + Acetyl-CoA. Acetyl-CoA + Butanoyl-CoA <=> CoA + 3-Oxohexanoyl-CoA (R01177, EC 2.3.1.9). Catalysed by acetyl-CoA C-acetyltransferase: thiL, fadA.
  Catechol <=> 2-Hydroxymuconate semialdehyde. Catechol + Oxygen <=> 2-Hydroxymuconate semialdehyde (R00816, EC 1.13.11.2). Catalysed by catechol 2,3-dioxygenase: LG36_1441.
  2-Hydroxymuconate <=> gamma-Oxalocrotonate (R03966, EC 5.3.2.6). Catalysed by 4-oxalocrotonate tautomerase: xylH (LG36_0500).
  Acetaldehyde <=> Acetyl-CoA. Acetaldehyde + CoA + NAD+ <=> Acetyl-CoA + NADH + H+ (R00228, EC 1.2.1.10). Catalysed by acetaldehyde dehydrogenase / alcohol dehydrogenase: adhE (LG36_2089).
  4-Methylcatechol <=> 2-Hydroxy-5-methyl-cis,cis-muconic semialdehyde. 4-Methylcatechol + Oxygen <=> 2-Hydroxy-5-methyl-cis,cis-muconic semialdehyde (R05295, EC 1.13.11.2). Catalysed by catechol 2,3-dioxygenase: LG36_1441.
  2-Hydroxy-5-methyl-cis,cis-muconate <=> 2-Oxo-5-methyl-cis-muconate (R05389, EC 5.3.2.6). Catalysed by 4-oxalocrotonate tautomerase: xylH.
  Pyruvate <=> Oxaloacetate. ATP + Pyruvate + HCO3- <=> ADP + Orthophosphate + Oxaloacetate (R00344, EC 6.4.1.1). Catalysed by pyruvate carboxylase: pycA (LG36_0614).
  2-Oxoglutarate <=> L-Glutamate. L-Glutamate + NADP+ + H2O <=> 2-Oxoglutarate + Ammonia + NADPH + H+ (R00248, EC 1.4.1.13). Catalysed by glutamate synthase (NADPH) large chain: gltB (LG36_1115); glutamate synthase (NADPH) small chain: gltD (LG36_1116).
  5'-Methylthioadenosine <=> 5-Methylthio-D-ribose. 5'-Methylthioadenosine + H2O <=> Adenine + 5-Methylthio-D-ribose (R01401, EC 3.2.2.9). Catalysed by adenosylhomocysteine nucleosidase: pfs.
  D-Glycerate <=> 2-Phospho-D-glycerate. D-Glycerate + ATP <=> 2-Phospho-D-glycerate + ADP (R08572, EC 2.7.1.165). Catalysed by glycerate 2-kinase: yihF (LG36_1482).
  L-Glutamate <=> L-Glutamyl-tRNA(Glu). tRNA(Glu) + L-Glutamate + ATP <=> L-Glutamyl-tRNA(Glu) + Diphosphate + AMP (R05578, EC 6.1.1.24). Catalysed by nondiscriminating glutamyl-tRNA synthetase: gltX (LG36_2003).
  Protoporphyrin <=> Heme. Protoporphyrin + Fe2+ <=> Heme + 2 H+ (R00310, EC 4.98.1.1). Catalysed by protoporphyrin/coproporphyrin ferrochelatase: hemH (LG36_1517).
  Glycine <=> Ammonia. Glycine + Tetrahydrofolate + NAD+ <=> 5,10-Methylenetetrahydrofolate + Ammonia + CO2 + NADH + H+ (R01221, EC 1.4.1.27). Catalysed by dihydrolipoyl dehydrogenase: pdhD.
  Uridine <=> alpha-D-Ribose 1-phosphate. Uridine + Orthophosphate <=> Uracil + alpha-D-Ribose 1-phosphate (R01876, EC 2.4.2.2, 2.4.2.3). Catalysed by pyrimidine-nucleoside phosphorylase: pdp (LG36_0938); uridine phosphorylase: udp (LG36_0817).
  Adenylyl-[sulfur-carrier protein] <=> Thiocarboxy-[sulfur-carrier protein]. [Enzyme]-S-sulfanylcysteine + Adenylyl-[sulfur-carrier protein] + Reduced acceptor <=> AMP + Thiocarboxy-[sulfur-carrier protein] + [Enzyme]-cysteine + Acceptor (R07461, EC 2.8.1.4). Catalysed by tRNA uracil 4-sulfurtransferase: LG36_0378.
  4-Amino-5-hydroxymethyl-2-methylpyrimidine diphosphate + 2-(2-Carboxy-4-methylthiazol-5-yl)ethyl phosphate <=> Thiamin monophosphate. 4-Amino-5-hydroxymethyl-2-methylpyrimidine diphosphate + 2-(2-Carboxy-4-methylthiazol-5-yl)ethyl phosphate <=> Thiamin monophosphate + Diphosphate + CO2 (R10712, EC 2.5.1.3). Catalysed by thiamine-phosphate pyrophosphorylase: thiE.
  2-Methoxy-6-all-trans-polyprenyl-1,4-benzoquinol <=> 5-Methoxy-2-methyl-3-(all-trans-polyprenyl)benzene-1,4-diol. S-Adenosyl-L-methionine + 2-Methoxy-6-all-trans-polyprenyl-1,4-benzoquinol <=> S-Adenosyl-L-homocysteine + 5-Methoxy-2-methyl-3-(all-trans-polyprenyl)benzene-1,4-diol (R09737, EC 2.1.1.201). Catalysed by demethylmenaquinone methyltransferase / 2-methoxy-6-polyprenyl-1,4-benzoquinol methylase: ubiE.
  D-Xylulose <=> D-Xylulose 5-phosphate. ATP + D-Xylulose <=> ADP + D-Xylulose 5-phosphate (R01639, EC 2.7.1.17). Catalysed by xylulokinase: LG36_0667, xylB (LG36_0862).
  N1-(5-Phospho-alpha-D-ribosyl)-5,6-dimethylbenzimidazole <=> alpha-Ribazole. N1-(5-Phospho-alpha-D-ribosyl)-5,6-dimethylbenzimidazole + H2O <=> alpha-Ribazole + Orthophosphate (R04594, EC 3.1.3.73). Catalysed by alpha-ribazole phosphatase: cobC (LG36_1777).
  Coproporphyrin III <=> Fe-coproporphyrin III. Fe-coproporphyrin III + 2 H+ <=> Coproporphyrin III + Fe2+ (R11329, EC 4.99.1.9). Catalysed by protoporphyrin/coproporphyrin ferrochelatase: hemH.
  Nicotinate D-ribonucleotide <=> Deamino-NAD+. ATP + Nicotinate D-ribonucleotide <=> Diphosphate + Deamino-NAD+ (R03005, EC 2.7.7.1, 2.7.7.18). Catalysed by nicotinate-nucleotide adenylyltransferase: LG36_0208, LG36_1279; HTH-type transcriptional regulator, transcriptional repressor of NAD biosynthesis genes: nadR (LG36_1926).
  Deamino-NAD+ <=> NAD+. ATP + Deamino-NAD+ + Ammonia <=> AMP + Diphosphate + NAD+ (R00189, EC 6.3.1.5). Catalysed by NAD+ synthase: nadE (LG36_1276).
  Oxaloacetate + Propanoyl-CoA <=> 2-Methylcitrate. 2-Methylcitrate + CoA <=> Propanoyl-CoA + Oxaloacetate + H2O (R00931, EC 2.3.3.5). Catalysed by 2-methylcitrate synthase: gltA.
  (Z)-But-2-ene-1,2,3-tricarboxylate <=> (2S,3R)-3-Hydroxybutane-1,2,3-tricarboxylate. (2S,3R)-3-Hydroxybutane-1,2,3-tricarboxylate <=> (Z)-But-2-ene-1,2,3-tricarboxylate + H2O (R04425, EC 4.2.1.99). Catalysed by aconitate hydratase A / 2-methylisocitrate dehydratase: citB.
  L-Leucine <=> 4-Methyl-2-oxopentanoate. L-Leucine + 2-Oxoglutarate <=> 4-Methyl-2-oxopentanoate + L-Glutamate (R01090, EC 2.6.1.42). Catalysed by branched-chain amino acid aminotransferase: bcaT.
  D-Fructose 6-phosphate <=> D-Mannose 6-phosphate. D-Mannose 6-phosphate <=> D-Fructose 6-phosphate (R00772, EC 5.3.1.8). Catalysed by mannose-6-phosphate isomerase: manA (LG36_0754).
  D-Glyceraldehyde 3-phosphate + Pyruvate <=> 1-Deoxy-D-xylulose 5-phosphate. Pyruvate + D-Glyceraldehyde 3-phosphate <=> 1-Deoxy-D-xylulose 5-phosphate + CO2 (R05636, EC 2.2.1.7). Catalysed by 1-deoxy-D-xylulose-5-phosphate synthase: dxsB (LG36_1623).
  2-C-Methyl-D-erythritol 4-phosphate <=> 4-(Cytidine 5'-diphospho)-2-C-methyl-D-erythritol. 2-C-Methyl-D-erythritol 4-phosphate + CTP <=> 4-(Cytidine 5'-diphospho)-2-C-methyl-D-erythritol + Diphosphate (R05633, EC 2.7.7.60). Catalysed by 2-C-methyl-D-erythritol 4-phosphate cytidylyltransferase: ispD (LG36_0193).
  Pyruvate <=> L-Alanine. L-Alanine + 2-Oxoglutarate <=> Pyruvate + L-Glutamate (R00258, EC 2.6.1.2). Catalysed by alanine-synthesizing transaminase: aspC (LG36_0139).
  N-Acetyl-L-citrulline <=> L-Citrulline. N-Acetyl-L-citrulline + H2O <=> Acetate + L-Citrulline (R09107, EC 3.5.1.16). Catalysed by acetylornithine deacetylase: argE.
  Anthraniloyl-CoA <=> 2-Methylquinolin-4-ol. Anthraniloyl-CoA + 2 Malonyl-CoA <=> 2-Methylquinolin-4-ol + 3 CO2 + 3 CoA (R12049, EC 2.3.1.-). Catalysed by acyl carrier protein: acpP (LG36_0757).
  Indoleglycerol phosphate <=> Indole. Indoleglycerol phosphate <=> Indole + D-Glyceraldehyde 3-phosphate (R02340, EC 4.2.1.20). Catalysed by tryptophan synthase alpha chain: trpA; tryptophan synthase beta chain: trpB.
  2-Dehydropantoate <=> (R)-Pantoate. (R)-Pantoate + NADP+ <=> 2-Dehydropantoate + NADPH + H+ (R02472, EC 1.1.1.169). Catalysed by 2-dehydropantoate 2-reductase: panE (LG36_1062).
  5,10-Methylenetetrahydrofolate <=> 5-Methyltetrahydrofolate. 5-Methyltetrahydrofolate + NAD+ <=> 5,10-Methylenetetrahydrofolate + NADH + H+ (R07168, EC 1.5.1.54). Catalysed by methylenetetrahydrofolate reductase (NADH): metF (LG36_1147).
  2-Oxo-3-hydroxy-4-phosphobutanoate <=> O-Phospho-4-hydroxy-L-threonine. O-Phospho-4-hydroxy-L-threonine + 2-Oxoglutarate <=> 2-Oxo-3-hydroxy-4-phosphobutanoate + L-Glutamate (R05085, EC 2.6.1.52). Catalysed by phosphoserine aminotransferase: serC.
  Cadaverine <=> 5-Aminopentanal. Cadaverine + 2-Oxoglutarate <=> 5-Aminopentanal + L-Glutamate (R12214, EC 2.6.1.82). Catalysed by putrescine aminotransferase: LG36_0894.
  Thiamin monophosphate <=> Thiamine. Thiamin monophosphate + H2O <=> Thiamine + Orthophosphate (R02135, EC 3.1.3.100). Catalysed by ribosome biogenesis GTPase / thiamine phosphate phosphatase: rsgA (LG36_1884).
  Thiamine <=> Thiamin diphosphate. ATP + Thiamine <=> AMP + Thiamin diphosphate (R00619, EC 2.7.6.2). Catalysed by thiamine pyrophosphokinase: tpk (LG36_1781).
  L-Threonine <=> 2-Oxobutanoate. L-Threonine <=> 2-Oxobutanoate + Ammonia (R00996, EC 4.3.1.19). Catalysed by threonine dehydratase: ilvA (LG36_1173).
  (Gal)1 (GlcNAc)2 (S)1 <=> (Gal)1 (GlcNAc)1 (S)1. G13074 + H2O <=> G01391 + N-Acetyl-D-glucosamine (R07809, EC 3.2.1.52). Catalysed by hexosaminidase: lnbA (LG36_0883).
  (Gal)1 (GlcNAc)2 (S)2 <=> (Gal)1 (GlcNAc)1 (S)1. G13073 + H2O <=> G01391 + N-Acetyl-D-glucosamine 6-sulfate (R07810, EC 3.2.1.52). Catalysed by hexosaminidase: lnbA.
  Ammonia <=> L-Glutamine. ATP + L-Glutamate + Ammonia <=> ADP + Orthophosphate + L-Glutamine (R00253, EC 6.3.1.2). Catalysed by glutamine synthetase: glnA (LG36_2136).
  L-Aspartate <=> beta-Alanine. L-Aspartate <=> beta-Alanine + CO2 (R00489, EC 4.1.1.15). Catalysed by glutamate decarboxylase: gadA (LG36_1111).
  O-Phospho-L-homoserine <=> L-Threonine. O-Phospho-L-homoserine + H2O <=> L-Threonine + Orthophosphate (R01466, EC 4.2.3.1). Catalysed by threonine synthase: thrC (LG36_2045).
  Ascorbate <=> L-Ascorbate 6-phosphate. Protein N(pi)-phospho-L-histidine + Ascorbate <=> Protein histidine + L-Ascorbate 6-phosphate (R07671, EC 2.7.1.194). Catalysed by ascorbate PTS system EIIB component: LG36_1576; ascorbate PTS system EIIC component: LG36_1575.
  L-Ribulose 5-phosphate <=> D-Xylulose 5-phosphate (R05850, EC 5.1.3.4). Catalysed by L-ribulose-5-phosphate 4-epimerase: araD (LG36_0873).
  D-Galacturonate <=> D-Tagaturonate (R01983, EC 5.3.1.12). Catalysed by glucuronate isomerase: uxaC.
  L-Serine <=> Pyruvate. L-Serine <=> Pyruvate + Ammonia (R00220, EC 4.3.1.17, 4.3.1.19). Catalysed by L-serine dehydratase: sdaB (LG36_0808), sdaA (LG36_0809); threonine dehydratase: ilvA.
  Decaprenol phosphate + UDP-N-acetyl-D-glucosamine <=> GlcNAc-pyrophosphoryldecaprenol. UDP-N-acetyl-D-glucosamine + Decaprenol phosphate <=> UMP + GlcNAc-pyrophosphoryldecaprenol (R12075, EC 2.7.8.35). Catalysed by UDP-GlcNAc:undecaprenyl-phosphate/decaprenyl-phosphate GlcNAc-1-phosphate transferase: ysfC (LG36_1748).
  1D-myo-Inositol 3-phosphate <=> myo-Inositol. 1D-myo-Inositol 3-phosphate + H2O <=> myo-Inositol + Orthophosphate (R01187, EC 3.1.3.25). Catalysed by myo-inositol-1(or 4)-monophosphatase: yfdE (LG36_0473).
  Dihydrolipoylprotein <=> Lipoylprotein. Dihydrolipoylprotein + NAD+ <=> Lipoylprotein + NADH + H+ (R03815, EC 1.8.1.4). Catalysed by dihydrolipoyl dehydrogenase: pdhD.
  1-Acyl-sn-glycerol 3-phosphate <=> Phosphatidate. Phosphatidate + CoA <=> 1-Acyl-sn-glycerol 3-phosphate + Acyl-CoA (R02241, EC 2.3.1.51). Catalysed by 1-acyl-sn-glycerol-3-phosphate acyltransferase: ybbE (LG36_0079).
  (S)-1-Pyrroline-5-carboxylate <=> L-Proline. L-Proline + NAD+ <=> (S)-1-Pyrroline-5-carboxylate + NADH + H+ (R01248, EC 1.5.1.2). Catalysed by pyrroline-5-carboxylate reductase: LG36_1513, proC.
  L-Glutamate <=> 4-Aminobutanoate. L-Glutamate <=> 4-Aminobutanoate + CO2 (R00261, EC 4.1.1.15). Catalysed by glutamate decarboxylase: gadA.
  Phosphatidate <=> CDP-diacylglycerol. CTP + Phosphatidate <=> Diphosphate + CDP-diacylglycerol (R01799, EC 2.7.7.41). Catalysed by phosphatidate cytidylyltransferase: cdsA (LG36_2070).
  L-Arogenate <=> L-Phenylalanine. L-Arogenate <=> L-Phenylalanine + H2O + CO2 (R00691, EC 4.2.1.51). Catalysed by prephenate dehydratase: pheA.
  Starch <=> D-Glucose 1-phosphate. Starch + Orthophosphate <=> Amylose + D-Glucose 1-phosphate (R02111, EC 2.4.1.1). Catalysed by glycogen phosphorylase: glgP (LG36_0684); 4-alpha-glucanotransferase: ygjD (LG36_0680).
  UDP-N-acetyl-alpha-D-glucosamine <=> UDP-N-acetyl-D-mannosamine (R00420, EC 5.1.3.14). Catalysed by UDP-N-acetylglucosamine 2-epimerase (non-hydrolysing): ymjF (LG36_1135).
  UDP-alpha-D-galactose <=> UDP-alpha-D-galactofuranose (R00505, EC 5.4.99.9). Catalysed by UDP-galactopyranose mutase: LG36_0201, glf (LG36_1404).
  D-Ribose 5-phosphate <=> 5-Phospho-alpha-D-ribose 1-diphosphate. ATP + D-Ribose 5-phosphate <=> AMP + 5-Phospho-alpha-D-ribose 1-diphosphate (R01049, EC 2.7.6.1). Catalysed by ribose-phosphate pyrophosphokinase: prsA (LG36_0798), prsB (LG36_1813).
  2-Oxoadipate <=> Glutaryl-CoA. 2-Oxoadipate + CoA + NAD+ <=> Glutaryl-CoA + CO2 + NADH + H+ (R01933, EC 1.2.1.-). Catalysed by dihydrolipoyl dehydrogenase: pdhD.
  Malonyl-[acyl-carrier protein] + Hexadecanoyl-[acp] <=> 3-Oxostearoyl-[acp]. Hexadecanoyl-[acp] + Malonyl-[acyl-carrier protein] <=> 3-Oxostearoyl-[acp] + Acyl-carrier protein + CO2 (R07762, EC 2.3.1.179). Catalysed by 3-oxoacyl-[acyl-carrier-protein] synthase II: fabF.
